One subsystem of Path2Models BMID000000141542, a genome-scale metabolic model of Brucella suis (strain ATCC 23445 / NCTC 10510): 5 reactions and 7 genes.
The model assigns no subsystems; reactions are grouped by the KEGG pathway of their KEGG reaction, so a group may be only a fragment of its pathway. Arrows are two-way because the pipeline did not curate directions.

reaction | equation | compartment | EC | gene rule | PMID
Phosphonoacetate phosphonohydrolase | H2O + hydrogen phosphonatoacetate(2-) ⇌ H(+) + acetate + phosphate | intracellular | 3.11.1.2 | BSUIS_A1516 | -
acetyl-CoA:demethylphosphinothricin N-acetyltransferase | H(+) + CoA + N-acetyl demethylphosphinothricin ⇌ acetyl-CoA(4-) + demethyl-phosphinothricin | intracellular | 2.3.1.- | BSUIS_A0093 or BSUIS_B1127 | -
R04249 | (2-aminoethyl)phosphonic acid zwitterion ⇌ 1-hydroxy-2-aminoethylphosphonic acid | intracellular | 1.1.99.- | BSUIS_A1884 or BSUIS_B0950 | -
RXN0-6733.c | 2 H(+) + diphosphate(3-) + alpha-D-ribose 1-methylphosphonate 5-phosphate ⇌ alpha-D-ribose 1-methylphosphonate 5-triphosphate + H2O | intracellular | 3.6.1.63 | BSUIS_A0898 | -
alpha-D-Ribose-1,2-cyclic-phosphate-5-phosphate + H2O <=> D-Ribose 1,5-bisphosphate | kegg_C20440 + H2O ⇌ alpha-D-ribose 1,5-bisphosphate | intracellular | 3.1.4.55 | BSUIS_A1041 | -

Subsystem: Phosphonate and phosphinate metabolism